726.440 (emmamglass/Bacterial_Pathogens_GENRE_Database): Aminobenzoate degradation
Organism: Haemophilus haemolyticus
3 reactions and 5 genes.
The model file names no subsystems; reactions are grouped by the subsystem or pathway that their identifiers have in BiGG, VMH, KEGG or MetaCyc, so a group may be only a fragment of its pathway.
Identifiers like vei:Veis_0353 are KEGG genes, often of other species, which seem to stand in for this genome's matching genes.

1. Acylamide aminohydrolase, EC 3.5.1.4
   Benzamide + H2O → Benzoate + NH3  (cytosol)
   Genes: vei:Veis_0353 or lagg:B0E33_10030

2. Benzoyl phosphate phosphohydrolase, EC 3.6.1.7
   Benzoyl phosphate + H2O → Phosphate + H+ + Benzoate  (cytosol)
   Genes: pecq:AD017_30410

3. vanillin:NAD oxidoreductase, EC 1.2.1.67
   Vanillin + H2O + NAD ⇌ Vanillate + NADH + 2 H+  (cytosol)
   Genes: pstg:E8M01_18255 or phr:C6569_00880

Genes: vei:Veis_0353, lagg:B0E33_10030, pecq:AD017_30410, pstg:E8M01_18255, phr:C6569_00880